One subsystem of 592028.3 (emmamglass/ProbioticsAndWomensHealth), a genome-scale metabolic model of Dialister invisus DSM 15470: 14 reactions and 18 genes.
The model file names no subsystems; reactions are grouped by the subsystem or pathway that their identifiers have in BiGG, VMH, KEGG or MetaCyc, so a group may be only a fragment of its pathway.
The model names genes by KEGG entries, such as dho:Dia5BBH33_05960. These are probably homologs, not this organism's own genes.

1. L-Serine hydro-lyase (deaminating), EC 4.3.1.17
   L-Serine <=> Dehydroalanine + H2O  (cytosol)
   Genes: dho:Dia5BBH33_05960 or dho:Dia5BBH33_05950

2. L-Cysteine Hydrogen-Sulfide-Lyase (Deaminating; Pyruvate-Forming), EC 4.1.99.1, 4.4.1.1, 4.4.1.28
   H2O + L-Cysteine => H2S + NH3 + Pyruvate + H+  (cytosol)
   Genes: dho:Dia5BBH33_14510

3. L-Cystine L-Cysteine-Lyase (Deaminating), EC 4.4.1.1, 4.4.1.8
   L-Cystine + H2O <=> Thiocysteine + NH3 + Pyruvate  (cytosol)
   Genes: dho:Dia5BBH33_14510

4. Beta-cystathionase, EC 4.4.1.8
   (2R)-2-azaniumyl-4-{[(2R)-2-azaniumyl-2-carboxylatoethyl]sulfanyl}butanoate + H2O => Homocysteine + NH3 + Pyruvate  (cytosol)
   Genes: dho:Dia5BBH33_14510

5. ADENOSYLHOMOCYSTEINASE-RXN, EC 3.3.1.1
   H2O + S-Adenosyl-homocysteine <=> Homocysteine + Adenosine  (cytosol)
   Genes: dho:Dia5BBH33_09080

6. 5-Methyltetrahydrofolate:L-homocysteine S-methyltransferase, EC 2.1.1.13
   5-Methyltetrahydrofolate + Homocysteine <=> L-Methionine + Tetrahydrofolate  (cytosol)

7. 2-keto-4-methylthiobutyrate transamination, EC 2.6.1.5, 2.6.1.57
   4-methylthio 2-oxobutyrate + L-Glutamate <=> L-Methionine + 2-Oxoglutarate  (cytosol)
   Genes: dpn:BCB69_00590 or mdv:C5Q96_00430

8. L-Methionine methanethiol-lyase (deaminating), EC 4.4.1.11
   H2O + L-Methionine => 2-Oxobutyrate + MTTL + NH3  (cytosol)
   Genes: spha:D3Y57_09640

9. Methionine Adenosyltransferase, EC 2.5.1.6
   H2O + ATP + L-Methionine => Phosphate + PPi + S-Adenosyl-L-methionine + H+  (cytosol)
   Genes: dho:Dia5BBH33_09210

10. DNA (cytosine-5-)-methyltransferase, EC 2.1.1.37
   DNA cytosine + S-Adenosyl-L-methionine <=> DNA 5-methylcytosine + S-Adenosyl-homocysteine + H+  (cytosol)
   Genes: blau:DQQ01_14690 or ral:Rumal_2514 or ank:AnaeK_3948 or micb:MicB006_5578 or gle:CJD39_08640

11. Adenosylmethionine Decarboxylase, EC 4.1.1.50
   S-Adenosyl-L-methionine + H+ => S-Adenosylmethioninamine + CO2  (cytosol)
   Genes: dho:Dia5BBH33_07970

12. 3-Mercaptolactate:NAD+ oxidoreductase, EC 1.1.1.27
   3-Mercaptolactate + NAD <=> Mercaptopyruvate + NADH + H+  (cytosol)
   Genes: dho:Dia5BBH33_12010 or med:MELS_1294

13. 5-Methylthio-5-deoxy-D-ribose-1-phosphate ketol-isomerase, EC 5.3.1.23
   methylthioribose-1-phosphate <=> methylthioribulose-1-phosphate  (cytosol)
   Genes: dho:Dia5BBH33_09090

14. S-Methyl-5'-Thioadenosine:Phosphate S-Methyl-5-Thio-Alpha-D-Ribosyl-Transferase, EC 2.4.2.28
   methylthioribose-1-phosphate + Adenine => Phosphate + 5-Methylthioadenosine  (cytosol)
   Genes: dho:Dia5BBH33_09100

Subsystem: Cysteine and methionine metabolism